# Biosynthesis of cofactors - Streptomyces griseorubiginosus (part 2 of 2)
KEGG pathway sge01240
Organism: Streptomyces griseorubiginosus (Prokaryotes > Bacteria > Actinomycetota > Streptomyces)
Derived from the reference map by orthology, which does not show that the pathway is active here.

NAD biosynthesis, tryptophan => quinolinate => NAD (module M00912, partly present)
(2) L-Formylkynurenine => L-Kynurenine. L-Formylkynurenine + H2O <=> Formate + L-Kynurenine (R01959, EC 3.5.1.9). Catalysed by arylformamidase: aes_2 (DWG14_08251).
(3) L-Kynurenine => 3-Hydroxy-L-kynurenine. Reaction R01960. No gene is listed for this step.
(4) 3-Hydroxy-L-kynurenine => 3-Hydroxyanthranilate. 3-Hydroxy-L-kynurenine + H2O <=> 3-Hydroxyanthranilate + L-Alanine (R02668, EC 3.7.1.3). Catalysed by kynureninase: kynU_1 (DWG14_03960), kynU_2 (DWG14_08252).
(5) 3-Hydroxyanthranilate => 2-Amino-3-carboxymuconate semialdehyde. 3-Hydroxyanthranilate + Oxygen <=> 2-Amino-3-carboxymuconate semialdehyde (R02665, EC 1.13.11.6). Catalysed by 3-hydroxyanthranilate 3,4-dioxygenase: nbaC (DWG14_08260).
(6) 2-Amino-3-carboxymuconate semialdehyde => Quinolinate. Quinolinate + H2O <=> 2-Amino-3-carboxymuconate semialdehyde (R04293). Non-enzymatic.
(7) Quinolinate => Nicotinate D-ribonucleotide. Reaction R03348 (nadC), as in step 3 of module M00115.
(8) Nicotinate D-ribonucleotide => Deamino-NAD+. Reaction R03005 (nadD), as in step 4 of module M00115.
(9) Deamino-NAD+ => NAD+. Reaction R00257 (nadE), as in step 5 of module M00115.

Riboflavin biosynthesis, plants and bacteria, GTP => riboflavin/FMN/FAD (module M00125, partly present)
(1) GTP => 2,5-Diamino-6-(5-phospho-D-ribosylamino)pyrimidin-4(3H)-one. GTP + 4 H2O <=> Formate + 2,5-Diamino-6-(5-phospho-D-ribosylamino)pyrimidin-4(3H)-one + 2 Orthophosphate (R00425, EC 3.5.4.25). Catalysed by GTP cyclohydrolase II: ribBA_1 (DWG14_01561), ribA (DWG14_04483); 3,4-dihydroxy 2-butanone 4-phosphate synthase / GTP cyclohydrolase II: ribBA_2 (DWG14_07051).
(2) 2,5-Diamino-6-(5-phospho-D-ribosylamino)pyrimidin-4(3H)-one => 5-Amino-6-(5'-phosphoribosylamino)uracil. Reaction R03459. No gene is listed for this step.
(3) 5-Amino-6-(5'-phosphoribosylamino)uracil => 5-Amino-6-(5'-phospho-D-ribitylamino)uracil. Reaction R03458. No gene is listed for this step.
(4) 5-Amino-6-(5'-phospho-D-ribitylamino)uracil => 5-Amino-6-(1-D-ribitylamino)uracil. Reaction R07280. No gene is listed for this step.
(5) New starting compound: D-Ribulose 5-phosphate => L-3,4-Dihydroxybutan-2-one 4-phosphate. D-Ribulose 5-phosphate <=> L-3,4-Dihydroxybutan-2-one 4-phosphate + Formate (R07281, EC 4.1.99.12). Catalysed by 3,4-dihydroxy 2-butanone 4-phosphate synthase / GTP cyclohydrolase II: ribBA_2.
(6) 5-Amino-6-(1-D-ribitylamino)uracil + L-3,4-Dihydroxybutan-2-one 4-phosphate => 6,7-Dimethyl-8-(D-ribityl)lumazine. 5-Amino-6-(1-D-ribitylamino)uracil + L-3,4-Dihydroxybutan-2-one 4-phosphate <=> 6,7-Dimethyl-8-(D-ribityl)lumazine + 2 H2O + Orthophosphate (R04457, EC 2.5.1.78). Catalysed by 6,7-dimethyl-8-ribityllumazine synthase: ribH (DWG14_07052).
(7) 6,7-Dimethyl-8-(D-ribityl)lumazine => Riboflavin. 2 6,7-Dimethyl-8-(D-ribityl)lumazine <=> Riboflavin + 5-Amino-6-(1-D-ribitylamino)uracil (R00066, EC 2.5.1.9). Catalysed by riboflavin synthase: ribE (DWG14_07049).
(8) Riboflavin => FMN. ATP + Riboflavin <=> ADP + FMN (R00549, EC 2.7.1.26). Catalysed by riboflavin kinase / FMN adenylyltransferase: ribF (DWG14_02360).
(9) FMN => FAD. ATP + FMN <=> Diphosphate + FAD (R00161, EC 2.7.7.2). Catalysed by riboflavin kinase / FMN adenylyltransferase: ribF.

De novo pyrimidine biosynthesis, glutamine (+ PRPP) => UMP (module M00051, partly present)
(1) L-Glutamine => Carbamoyl phosphate. 2 ATP + L-Glutamine + HCO3- + H2O <=> 2 ADP + Orthophosphate + L-Glutamate + Carbamoyl phosphate (R00575, EC 6.3.5.5). Catalysed by carbamoyl-phosphate synthase large subunit: carB_2 (DWG14_07015); carbamoyl-phosphate synthase small subunit: carA_1 (DWG14_07014).
(2) Carbamoyl phosphate => N-Carbamoyl-L-aspartate. Carbamoyl phosphate + L-Aspartate <=> Orthophosphate + N-Carbamoyl-L-aspartate (R01397, EC 2.1.3.2). Catalysed by aspartate carbamoyltransferase catalytic subunit: pyrB (DWG14_07011).
(3) N-Carbamoyl-L-aspartate => (S)-Dihydroorotate. (S)-Dihydroorotate + H2O <=> N-Carbamoyl-L-aspartate (R01993, EC 3.5.2.3). Catalysed by dihydroorotase: pyrC (DWG14_07012).
(4) (S)-Dihydroorotate => Orotate. (S)-Dihydroorotate + Quinone <=> Orotate + Hydroquinone (R01868, EC 1.3.5.2). Catalysed by dihydroorotate dehydrogenase: pyrD (DWG14_07016).
(5) Orotate + 5-Phospho-alpha-D-ribose 1-diphosphate => Orotidine 5'-phosphate. Orotidine 5'-phosphate + Diphosphate <=> Orotate + 5-Phospho-alpha-D-ribose 1-diphosphate (R01870, EC 2.4.2.10). Catalysed by orotate phosphoribosyltransferase: pyrE (DWG14_03965).
(6) Orotidine 5'-phosphate => UMP. Orotidine 5'-phosphate <=> UMP + CO2 (R00965, EC 4.1.1.23). Catalysed by orotidine-5'-phosphate decarboxylase: pyrF (DWG14_07017).

Thiamine biosynthesis, prokaryotes, AIR (+ DXP/glycine) => TMP/TPP (module M00895, partly present)
(1) Sulfur-carrier protein => Adenylyl-[sulfur-carrier protein]. Reaction R07459. No gene is listed for this step.
(2) Adenylyl-[sulfur-carrier protein] => Thiocarboxy-[sulfur-carrier protein]. Reaction R07461. No gene is listed for this step.
(3) New starting compound: Glycine => Iminoglycine. Glycine + Oxygen <=> Iminoglycine + Hydrogen peroxide (R07463, EC 1.4.3.19). Catalysed by glycine oxidase: hcnC_2 (DWG14_06222).
(4) 1-Deoxy-D-xylulose 5-phosphate + Iminoglycine + Thiocarboxy-[sulfur-carrier protein] => 2-[(2R,5Z)-2-Carboxy-4-methylthiazol-5(2H)-ylidene]ethyl phosphate. 1-Deoxy-D-xylulose 5-phosphate + Iminoglycine + Thiocarboxy-[sulfur-carrier protein] <=> 2-[(2R,5Z)-2-Carboxy-4-methylthiazol-5(2H)-ylidene]ethyl phosphate + Sulfur-carrier protein + 2 H2O (R10247, EC 2.8.1.10). Catalysed by thiazole synthase: thiG (DWG14_06220).
(5) 2-[(2R,5Z)-2-Carboxy-4-methylthiazol-5(2H)-ylidene]ethyl phosphate => 2-(2-Carboxy-4-methylthiazol-5-yl)ethyl phosphate. Reaction R09977. No gene is listed for this step.
(6) New starting compound: Aminoimidazole ribotide => 4-Amino-2-methyl-5-(phosphooxymethyl)pyrimidine. Aminoimidazole ribotide + S-Adenosyl-L-methionine <=> 4-Amino-2-methyl-5-(phosphooxymethyl)pyrimidine + 5'-Deoxyadenosine + L-Methionine + Formate + CO (R03472, EC 4.1.99.17). Catalysed by phosphomethylpyrimidine synthase: thiC (DWG14_04303).
(7) 4-Amino-2-methyl-5-(phosphooxymethyl)pyrimidine => 4-Amino-5-hydroxymethyl-2-methylpyrimidine diphosphate. ATP + 4-Amino-2-methyl-5-(phosphooxymethyl)pyrimidine <=> ADP + 4-Amino-5-hydroxymethyl-2-methylpyrimidine diphosphate (R04509, EC 2.7.4.7). Catalysed by hydroxymethylpyrimidine/phosphomethylpyrimidine kinase: thiD (DWG14_02493).
(8) 4-Amino-5-hydroxymethyl-2-methylpyrimidine diphosphate + 2-(2-Carboxy-4-methylthiazol-5-yl)ethyl phosphate => Thiamin monophosphate. 4-Amino-5-hydroxymethyl-2-methylpyrimidine diphosphate + 2-(2-Carboxy-4-methylthiazol-5-yl)ethyl phosphate <=> Thiamin monophosphate + Diphosphate + CO2 (R10712, EC 2.5.1.3). Catalysed by thiamine-phosphate pyrophosphorylase: thiE (DWG14_06226).
(9) Thiamin monophosphate => Thiamin diphosphate. ATP + Thiamin monophosphate <=> ADP + Thiamin diphosphate (R00617, EC 2.7.4.16). Catalysed by thiamine-monophosphate kinase: thiL (DWG14_02494).

Molybdenum cofactor biosynthesis, GTP => molybdenum cofactor (module M00880, partly present)
(1) GTP => (8S)-3',8-Cyclo-7,8-dihydroguanosine 5'-triphosphate. GTP + S-Adenosyl-L-methionine + Reduced acceptor <=> (8S)-3',8-Cyclo-7,8-dihydroguanosine 5'-triphosphate + 5'-Deoxyadenosine + L-Methionine + Acceptor (R09394, EC 4.1.99.22). Catalysed by GTP 3',8-cyclase: moaA2 (DWG14_06592).
(2) (8S)-3',8-Cyclo-7,8-dihydroguanosine 5'-triphosphate => Precursor Z. (8S)-3',8-Cyclo-7,8-dihydroguanosine 5'-triphosphate + H2O <=> Precursor Z + Diphosphate (R11372, EC 4.6.1.17). Catalysed by cyclic pyranopterin monophosphate synthase: moaC2 (DWG14_04876).
(3) Precursor Z => Molybdopterin. Precursor Z + 2 Thiocarboxy-[sulfur-carrier protein] <=> Molybdopterin + 2 Sulfur-carrier protein (R09395, EC 2.8.1.12). Catalysed by molybdopterin synthase catalytic subunit: moaE1 (DWG14_02945).
(4) Molybdopterin => Adenylated molybdopterin. Reaction R09726. No gene is listed for this step.
(5) Adenylated molybdopterin => Molybdoenzyme molybdenum cofactor. Adenylated molybdopterin + Molybdate <=> Molybdoenzyme molybdenum cofactor + AMP + H2O (R09735, EC 2.10.1.1). Catalysed by molybdopterin molybdotransferase: moeA (DWG14_04199), moaE2 (DWG14_04875).

C1-unit interconversion, prokaryotes (module M00140, partly present)
(1) Tetrahydrofolate => 5,10-Methylenetetrahydrofolate. 5,10-Methylenetetrahydrofolate + Glycine + H2O <=> Tetrahydrofolate + L-Serine (R00945, EC 2.1.2.1). Catalysed by glycine hydroxymethyltransferase: glyA2_1 (DWG14_01372), glyA2_2 (DWG14_02607), glyA_1 (DWG14_02778), glyA_2 (DWG14_03289).
(2) 5,10-Methylenetetrahydrofolate <=> 5,10-Methenyltetrahydrofolate. 5,10-Methylenetetrahydrofolate + NADP+ <=> 5,10-Methenyltetrahydrofolate + NADPH (R01220, EC 1.5.1.5). Catalysed by methylenetetrahydrofolate dehydrogenase (NADP+) / methenyltetrahydrofolate cyclohydrolase: folD_1 (DWG14_00334), folD_2 (DWG14_00898), folD_3 (DWG14_03316).
(3) 5,10-Methenyltetrahydrofolate <=> 10-Formyltetrahydrofolate. 5,10-Methenyltetrahydrofolate + H2O <=> 10-Formyltetrahydrofolate + H+ (R01655, EC 3.5.4.9). Catalysed by methylenetetrahydrofolate dehydrogenase (NADP+) / methenyltetrahydrofolate cyclohydrolase: folD_1, folD_2, folD_3.
(4) 10-Formyltetrahydrofolate => Tetrahydrofolate. Reaction R00943. No gene is listed for this step.

Further reactions
- (1R,6R)-6-Hydroxy-2-succinylcyclohexa-2,4-diene-1-carboxylate => 2-Succinylbenzoate. 2-Succinylbenzoate + H2O <=> (1R,6R)-6-Hydroxy-2-succinylcyclohexa-2,4-diene-1-carboxylate (R04031, EC 4.2.1.113). Catalysed by o-succinylbenzoate synthase: menC (DWG14_05177).
- 1,4-Dihydroxy-2-naphthoyl-CoA => 1,4-Dihydroxy-2-naphthoate. 1,4-Dihydroxy-2-naphthoyl-CoA + H2O <=> 1,4-Dihydroxy-2-naphthoate + CoA (R07262, EC 3.1.2.28). Catalysed by 1,4-dihydroxy-2-naphthoyl-CoA hydrolase: DWG14_08305.
- Malonyl-[acp] methyl ester => 3-Ketoglutaryl-[acp] methyl ester. Malonyl-[acp] methyl ester + Malonyl-[acyl-carrier protein] <=> 3-Ketoglutaryl-[acp] methyl ester + CO2 + Acyl-carrier protein (R10115, EC 2.3.1.179). Catalysed by 3-oxoacyl-[acyl-carrier-protein] synthase II: fabF_1 (DWG14_01955), fabF_2 (DWG14_05894).
- 3-Ketoglutaryl-[acp] methyl ester => 3-Hydroxyglutaryl-[acp] methyl ester. 3-Ketoglutaryl-[acp] methyl ester + NADPH + H+ <=> 3-Hydroxyglutaryl-[acp] methyl ester + NADP+ (R10116, EC 1.1.1.100). Catalysed by 3-oxoacyl-[acyl-carrier protein] reductase: fabG_4 (DWG14_00227), fabG_7 (DWG14_00643), bdcA (DWG14_01801), fabG_16 (DWG14_02297), fabG_18 (DWG14_03594), fabG_24 (DWG14_06577), fabG1_2 (DWG14_06600), novJ_2 (DWG14_07156), fabG_27 (DWG14_07976), fabG_28 (DWG14_07999), ydaD (DWG14_08431).
- Glutaryl-[acp] methyl ester => 3-Ketopimeloyl-[acp] methyl ester. Glutaryl-[acp] methyl ester + Malonyl-[acyl-carrier protein] <=> 3-Ketopimeloyl-[acp] methyl ester + CO2 + Acyl-carrier protein (R10119, EC 2.3.1.179). Catalysed by 3-oxoacyl-[acyl-carrier-protein] synthase II: fabF_1, fabF_2.
- 3-Ketopimeloyl-[acp] methyl ester => 3-Hydroxypimeloyl-[acp] methyl ester. 3-Ketopimeloyl-[acp] methyl ester + NADPH + H+ <=> 3-Hydroxypimeloyl-[acp] methyl ester + NADP+ (R10120, EC 1.1.1.100). Catalysed by 3-oxoacyl-[acyl-carrier protein] reductase: fabG_4, fabG_7, bdcA, fabG_16, fabG_18, fabG_24, fabG1_2, novJ_2, fabG_27, fabG_28, ydaD.
- Demethylmenaquinol => Menaquinol. Demethylmenaquinol + S-Adenosyl-L-methionine <=> Menaquinol + S-Adenosyl-L-homocysteine (R09736, EC 2.1.1.163). Catalysed by demethylmenaquinone methyltransferase / 2-methoxy-6-polyprenyl-1,4-benzoquinol methylase: menG_1 (DWG14_03571).
- 4-Hydroxybenzoate + all-trans-Polyprenyl diphosphate => 4-Hydroxy-3-polyprenylbenzoate. all-trans-Polyprenyl diphosphate + 4-Hydroxybenzoate <=> 4-Hydroxy-3-polyprenylbenzoate + Diphosphate (R05000, EC 2.5.1.39). Catalysed by 4-hydroxybenzoate polyprenyltransferase: plqA (DWG14_03605).
- 4-Hydroxy-3-polyprenylbenzoate => 2-Polyprenylphenol. 2-Polyprenylphenol + CO2 <=> 4-Hydroxy-3-polyprenylbenzoate (R04985, EC 4.1.1.98). Catalysed by 4-hydroxy-3-polyprenylbenzoate decarboxylase: ubiD (DWG14_03607); flavin prenyltransferase: ubiX (DWG14_03602).
- 2-Methoxy-6-all-trans-polyprenyl-1,4-benzoquinol => 5-Methoxy-2-methyl-3-(all-trans-polyprenyl)benzene-1,4-diol. S-Adenosyl-L-methionine + 2-Methoxy-6-all-trans-polyprenyl-1,4-benzoquinol <=> S-Adenosyl-L-homocysteine + 5-Methoxy-2-methyl-3-(all-trans-polyprenyl)benzene-1,4-diol (R09737, EC 2.1.1.201). Catalysed by demethylmenaquinone methyltransferase / 2-methoxy-6-polyprenyl-1,4-benzoquinol methylase: menG_1.
- D-Fructose 6-phosphate => D-Mannose 6-phosphate. D-Mannose 6-phosphate <=> D-Fructose 6-phosphate (R00772, EC 5.3.1.8). Catalysed by mannose-6-phosphate isomerase: manA_1 (DWG14_05064).
- D-Mannose 1-phosphate => GDP-mannose. GTP + D-Mannose 1-phosphate <=> Diphosphate + GDP-mannose (R00885, EC 2.7.7.13). Catalysed by mannose-1-phosphate guanylyltransferase: cugP_1 (DWG14_05051).
- Glycine => 5-Aminolevulinate. Succinyl-CoA + Glycine <=> 5-Aminolevulinate + CoA + CO2 (R00830, EC 2.3.1.37). Catalysed by 5-aminolevulinate synthase: hemA_2 (DWG14_05686).
- 7,8-Dihydroneopterin => 6-(Hydroxymethyl)-7,8-dihydropterin. 7,8-Dihydroneopterin <=> Glycolaldehyde + 6-(Hydroxymethyl)-7,8-dihydropterin (R03504, EC 4.1.2.25). Catalysed by 7,8-dihydroneopterin aldolase/epimerase/oxygenase: folB (DWG14_03777).
- 6-(Hydroxymethyl)-7,8-dihydropterin => Dihydropteroate. 6-(Hydroxymethyl)-7,8-dihydropterin + 4-Aminobenzoate <=> Dihydropteroate + H2O (R03066, EC 2.5.1.15). Catalysed by dihydropteroate synthase: folP1 (DWG14_03775).
- 6-Hydroxymethyl-7,8-dihydropterin diphosphate => Dihydropteroate. 6-Hydroxymethyl-7,8-dihydropterin diphosphate + 4-Aminobenzoate <=> Diphosphate + Dihydropteroate (R03067, EC 2.5.1.15). Catalysed by dihydropteroate synthase: folP1.
- Dihydropteroate => Dihydrofolate. ATP + Dihydropteroate + L-Glutamate <=> ADP + Orthophosphate + Dihydrofolate (R02237, EC 6.3.2.12, 6.3.2.17). Catalysed by dihydrofolate synthase / folylpolyglutamate synthase: folC (DWG14_05547).
- D-Glucose 1-phosphate => UDP-glucose. UTP + D-Glucose 1-phosphate <=> Diphosphate + UDP-glucose (R00289, EC 2.7.7.9). Catalysed by UTP--glucose-1-phosphate uridylyltransferase: gtaB_1 (DWG14_04874), gtaB_2 (DWG14_05682), gtaB_3 (DWG14_07177).
- UDP-glucose => UDP-glucuronate. UDP-glucose + H2O + 2 NAD+ <=> UDP-glucuronate + 2 NADH + 2 H+ (R00286, EC 1.1.1.22). Catalysed by UDPglucose 6-dehydrogenase: algD_1 (DWG14_00175), rkpK (DWG14_01332), ywqF (DWG14_05035).
- 2-Oxo-3-hydroxy-4-phosphobutanoate <=> O-Phospho-4-hydroxy-L-threonine. O-Phospho-4-hydroxy-L-threonine + 2-Oxoglutarate <=> 2-Oxo-3-hydroxy-4-phosphobutanoate + L-Glutamate (R05085, EC 2.6.1.52). Catalysed by phosphoserine aminotransferase: serC (DWG14_04724).
- Pyridoxine phosphate => Pyridoxal phosphate. Pyridoxine phosphate + Oxygen <=> Hydrogen peroxide + Pyridoxal phosphate (R00278, EC 1.4.3.5). Catalysed by pyridoxamine 5'-phosphate oxidase: pdxH_1 (DWG14_04738), pdxH_2 (DWG14_04779).
- (2S)-2-Phospholactate => (2S)-Lactyl-2-diphospho-5'-guanosine. (2S)-2-Phospholactate + GTP <=> (2S)-Lactyl-2-diphospho-5'-guanosine + Diphosphate (R09397, EC 2.7.7.68). Catalysed by 2-phospho-L-lactate/phosphoenolpyruvate guanylyltransferase: cofC_2 (DWG14_02500).
- (2S)-Lactyl-2-diphospho-5'-guanosine + 7,8-Didemethyl-8-hydroxy-5-deazariboflavin => Coenzyme F420-0. 7,8-Didemethyl-8-hydroxy-5-deazariboflavin + (2S)-Lactyl-2-diphospho-5'-guanosine <=> Coenzyme F420-0 + GMP (R09398, EC 2.7.8.28). Catalysed by LPPG:FO 2-phospho-L-lactate transferase: cofD (DWG14_05054).
- (2R)-O-Phospho-3-sulfolactate => (2R)-3-Sulfolactate. (2R)-O-Phospho-3-sulfolactate + H2O <=> (2R)-3-Sulfolactate + Orthophosphate (R05789, EC 3.1.3.71). Catalysed by 2-phosphosulfolactate phosphatase: comB (DWG14_00762).
- (2R)-3-Sulfolactate => 3-Sulfopyruvate. (2R)-3-Sulfolactate + NAD+ <=> 3-Sulfopyruvate + NADH + H+ (R07136, EC 1.1.1.337). Catalysed by L-2-hydroxycarboxylate dehydrogenase (NAD+): dpkA (DWG14_06080).
- 3-Aminopropanal => beta-Alanine. 3-Aminopropanal + NAD+ + H2O <=> beta-Alanine + NADH + H+ (R00904, EC 1.2.1.3). Catalysed by aldehyde dehydrogenase (NAD+): betB_1 (DWG14_00969), aldA (DWG14_03190), yfmT (DWG14_03798), geoB_1 (DWG14_05974), ald_2 (DWG14_06748), alkH (DWG14_07851), geoB_2 (DWG14_08372).
- 8-Amino-7-(carboxyamino)nonanoate => Dethiobiotin. 8-Amino-7-(carboxyamino)nonanoate + ATP <=> Dethiobiotin + ADP + Orthophosphate (R12934, EC 6.3.3.3). Catalysed by dethiobiotin synthetase: bioD.
- L-Glutamate => gamma-L-Glutamyl-L-cysteine. ATP + L-Glutamate + L-Cysteine <=> ADP + Orthophosphate + gamma-L-Glutamyl-L-cysteine (R00894, EC 6.3.2.2). Catalysed by glutamate---cysteine ligase: egtA (DWG14_01144).
- D-Ribose 5-phosphate + D-Glyceraldehyde 3-phosphate + L-Glutamine => Pyridoxal phosphate. D-Ribose 5-phosphate + D-Glyceraldehyde 3-phosphate + L-Glutamine <=> Pyridoxal phosphate + L-Glutamate + 3 H2O + Orthophosphate (R10089, EC 4.3.3.6). Catalysed by pyridoxal 5'-phosphate synthase pdxS subunit: pdxS (DWG14_06973); pyridoxal 5'-phosphate synthase pdxT subunit: pdxT (DWG14_06974).
- 7,8-Dihydroneopterin 3'-triphosphate => 7,8-Dihydroneopterin. 7,8-Dihydroneopterin 3'-triphosphate + 3 H2O <=> 7,8-Dihydroneopterin + 3 Orthophosphate (R04620, EC 3.1.3.1). Catalysed by alkaline phosphatase D: phoD_1 (DWG14_05585), pld (DWG14_06266), phoD_2 (DWG14_07205).
- Chorismate => 4-Amino-4-deoxychorismate. Chorismate + L-Glutamine <=> 4-Amino-4-deoxychorismate + L-Glutamate (R01716, EC 2.6.1.85). Catalysed by para-aminobenzoate synthetase component II: trpG (DWG14_04229); para-aminobenzoate synthetase component I: pabB (DWG14_06944).
- Phylloquinone => Phylloquinol. Phylloquinone + NADH + H+ <=> Phylloquinol + NAD+ (R03816, EC 1.6.5.2). Catalysed by NAD(P)H dehydrogenase (quinone): qorB_1 (DWG14_03520).
- Heme => Heme O. Heme + H2O + trans,trans-Farnesyl diphosphate <=> Heme O + Diphosphate (R07411, EC 2.5.1.141). Catalysed by heme o synthase: ctaB (DWG14_06447).
- Heme O => Heme A. Heme O + H2O + 2 Acceptor <=> Heme A + 2 Reduced acceptor (R07412, EC 1.17.99.9). Catalysed by heme a synthase: ctaA (DWG14_06452).
- GTP => 7,8-Dihydroneopterin 3'-triphosphate. GTP + H2O <=> 7,8-Dihydroneopterin 3'-triphosphate + Formate (R00424, EC 3.5.4.16). Catalysed by GTP cyclohydrolase IA: folE (DWG14_03781).
- 4-Methyl-5-(2-phosphooxyethyl)thiazole + 4-Amino-5-hydroxymethyl-2-methylpyrimidine diphosphate => Thiamin monophosphate. 4-Amino-5-hydroxymethyl-2-methylpyrimidine diphosphate + 4-Methyl-5-(2-phosphooxyethyl)thiazole <=> Diphosphate + Thiamin monophosphate (R03223, EC 2.5.1.3). Catalysed by thiamine-phosphate pyrophosphorylase: thiE.
- Menaquinone => Menaquinol. Menaquinone + H+ + NADH <=> Menaquinol + NAD+ (R02964, EC 1.6.5.2). Catalysed by NAD(P)H dehydrogenase (quinone): qorB_1.
- NAD+ => NADP+. ATP + NAD+ <=> ADP + NADP+ (R00104, EC 2.7.1.23). Catalysed by NAD+ kinase: ppnK (DWG14_06639).
- Tetrahydrofolate <=> THF-L-glutamate. ATP + Tetrahydrofolate + L-Glutamate <=> ADP + Orthophosphate + THF-L-glutamate (R00942, EC 6.3.2.17). Catalysed by dihydrofolate synthase / folylpolyglutamate synthase: folC.
- 4-Amino-5-hydroxymethyl-2-methylpyrimidine => 4-Amino-2-methyl-5-(phosphooxymethyl)pyrimidine. ATP + 4-Amino-5-hydroxymethyl-2-methylpyrimidine <=> ADP + 4-Amino-2-methyl-5-(phosphooxymethyl)pyrimidine (R03471, EC 2.7.1.49). Catalysed by hydroxymethylpyrimidine/phosphomethylpyrimidine kinase: thiD.
- Enzyme N6-(dihydrolipoyl)lysine <=> Enzyme N6-(lipoyl)lysine. Enzyme N6-(dihydrolipoyl)lysine + NAD+ <=> Enzyme N6-(lipoyl)lysine + NADH + H+ (R07618, EC 1.8.1.4). Catalysed by dihydrolipoyl dehydrogenase: pdhD (DWG14_06149).
- L-Methionine => S-Adenosyl-L-methionine. Orthophosphate + Diphosphate + S-Adenosyl-L-methionine <=> ATP + L-Methionine + H2O (R00177, EC 2.5.1.6). Catalysed by S-adenosylmethionine synthetase: metK (DWG14_07022).
- Nicotinamide => Nicotinate. Nicotinamide + H2O <=> Nicotinate + Ammonia (R01268, EC 3.5.1.19). Catalysed by nicotinamidase/pyrazinamidase: pncA (DWG14_05201).
- Nicotinate => Nicotinate D-ribonucleotide. Nicotinate D-ribonucleotide + Diphosphate + ADP + Orthophosphate <=> Nicotinate + 5-Phospho-alpha-D-ribose 1-diphosphate + ATP + H2O + H+ (R01724, EC 6.3.4.21). Catalysed by nicotinate phosphoribosyltransferase: pncB1 (DWG14_05202).
- Cob(I)alamin => Cobamide coenzyme. ATP + Cob(I)alamin <=> Triphosphate + Cobamide coenzyme (R01492, EC 2.5.1.17). Catalysed by cob(I)alamin adenosyltransferase: DWG14_02762; cob(I)alamin adenosyltransferase: cobO.
- 3-(4-Hydroxyphenyl)pyruvate => Homogentisate. 3-(4-Hydroxyphenyl)pyruvate + Oxygen <=> Homogentisate + CO2 (R02521, EC 1.13.11.27). Catalysed by 4-hydroxyphenylpyruvate dioxygenase: hpd (DWG14_05184).
- L-Cysteine => [Enzyme]-S-sulfanylcysteine. [Enzyme]-cysteine + L-Cysteine <=> [Enzyme]-S-sulfanylcysteine + L-Alanine (R07460, EC 2.8.1.7). Catalysed by cysteine desulfurase: iscS_1 (DWG14_02587), iscS_2 (DWG14_06174).
- THF-polyglutamate <=> THF-polyglutamate. ATP + THF-polyglutamate(n) + L-Glutamate <=> ADP + Orthophosphate + THF-polyglutamate(n+1) (R04241, EC 6.3.2.17). Catalysed by dihydrofolate synthase / folylpolyglutamate synthase: folC.

Other genes on the map
- folK (DWG14_03778): 2-amino-4-hydroxy-6-hydroxymethyldihydropteridine pyrophosphokinase [K00950; EC 2.7.6.3]

Modules complete in this genome
- Adenine ribonucleotide biosynthesis, IMP => ADP,ATP (M00049)
- Pyrimidine ribonucleotide biosynthesis, UMP => UDP/UTP,CDP/CTP (M00052)
- NAD biosynthesis, aspartate => quinolinate => NAD (M00115)
- Pantothenate biosynthesis, valine/L-aspartate => pantothenate (M00119)
- Coenzyme A biosynthesis, pantothenate => CoA (M00120)
- Cobalamin biosynthesis, cobyrinate a,c-diamide => cobalamin (M00122)
- Biotin biosynthesis, pimeloyl-ACP/CoA => biotin (M00123)
- Siroheme biosynthesis, glutamyl-tRNA => siroheme (M00846)
- Lipoic acid biosynthesis, plants and bacteria, octanoyl-ACP => dihydrolipoyl-E2/H (M00881)
- Heme biosynthesis, bacteria, glutamyl-tRNA => coproporphyrin III => heme (M00926)
- Pyridoxal phosphate biosynthesis, R5P + glyceraldehyde-3P + glutamine => pyridoxal-P (M00916)
- Menaquinone biosynthesis, futalosine pathway (M00930)
